Pathway: Nicotinate and nicotinamide metabolism - Enterobacter sp. R4-368
KEGG pathway enr00760
Organism: Enterobacter sp. R4-368 (Prokaryotes > Bacteria > Enterobacteria > Enterobacter)
Projected from a reference pathway through KEGG orthologs, so not all of it need apply to this organism.
Class: Metabolism > Metabolism of cofactors and vitamins

[NAD biosynthesis, aspartate => quinolinate => NAD (module M00115, complete in this genome)]
(1) L-Aspartate => Iminoaspartate. L-Aspartate + Oxygen <=> Iminoaspartate + Hydrogen peroxide (R00481, EC 1.4.3.16). Catalysed by L-aspartate oxidase: H650_08650.
(2) Iminoaspartate => Quinolinate. Quinolinate + 2 H2O + Orthophosphate <=> Iminoaspartate + Glycerone phosphate (R04292, EC 2.5.1.72). Catalysed by quinolinate synthase: H650_22445.
(3) Quinolinate => Nicotinate D-ribonucleotide. Nicotinate D-ribonucleotide + Diphosphate + CO2 <=> Quinolinate + 5-Phospho-alpha-D-ribose 1-diphosphate (R03348, EC 2.4.2.19). Catalysed by nicotinate-nucleotide pyrophosphorylase (carboxylating): H650_19365.
(4) Nicotinate D-ribonucleotide <=> Deamino-NAD+. ATP + Nicotinate D-ribonucleotide <=> Diphosphate + Deamino-NAD+ (R03005, EC 2.7.7.1, 2.7.7.18). Catalysed by nicotinate-nucleotide adenylyltransferase: H650_22040; HTH-type transcriptional regulator, transcriptional repressor of NAD biosynthesis genes: H650_16915, H650_18875.
(5) Deamino-NAD+ => NAD+. ATP + Deamino-NAD+ + Ammonia <=> AMP + Diphosphate + NAD+ (R00189, EC 6.3.1.5). Catalysed by NAD+ synthase: nadE (H650_04380).

[Further reactions]
  Succinate semialdehyde => Succinate. Succinate semialdehyde + NAD+ + H2O <=> Succinate + NADH + H+ (R00713, EC 1.2.1.16, 1.2.1.24). Catalysed by succinate-semialdehyde dehydrogenase / glutarate-semialdehyde dehydrogenase: gabD (H650_12670), H650_18650; succinate-semialdehyde dehydrogenase: H650_03380.
  Succinate semialdehyde => Succinate. Succinate semialdehyde + NADP+ + H2O <=> Succinate + NADPH + H+ (R00714, EC 1.2.1.16, 1.2.1.79). Catalysed by succinate-semialdehyde dehydrogenase / glutarate-semialdehyde dehydrogenase: gabD, H650_18650; succinate-semialdehyde dehydrogenase: H650_03380.
  Nicotinate D-ribonucleotide <=> Nicotinate. Nicotinate D-ribonucleotide + Diphosphate + ADP + Orthophosphate <=> Nicotinate + 5-Phospho-alpha-D-ribose 1-diphosphate + ATP + H2O + H+ (R01724, EC 6.3.4.21). Catalysed by nicotinate phosphoribosyltransferase: H650_23480.
  Nicotinate D-ribonucleotide => Nicotinate D-ribonucleoside. Nicotinate D-ribonucleotide + H2O <=> Nicotinate D-ribonucleoside + Orthophosphate (R03346, EC 3.1.3.5). Catalysed by 5'-nucleotidase: H650_22160; 5'/3'-nucleotidase: surE (H650_10185); 5'-nucleotidase / UDP-sugar diphosphatase: ushA (H650_20995).
  Nicotinate D-ribonucleoside <=> Nicotinate. Nicotinate D-ribonucleoside + Orthophosphate <=> Nicotinate + alpha-D-Ribose 1-phosphate + H+ (R02295, EC 2.4.2.1). Catalysed by purine-nucleoside phosphorylase: deoD (H650_18845).
  Deamino-NAD+ => Nicotinate D-ribonucleotide. Deamino-NAD+ + H2O <=> AMP + Nicotinate D-ribonucleotide (R03004, EC 3.6.1.22, 3.6.1.9). Catalysed by NAD+ diphosphatase: nudC (H650_16565); nucleoside triphosphate diphosphatase: mazG (H650_20000).
  Nicotinamide => Nicotinate. Nicotinamide + H2O <=> Nicotinate + Ammonia (R01268, EC 3.5.1.19). Catalysed by nicotinamidase/pyrazinamidase: H650_04490.
  NAD+ => Nicotinamide D-ribonucleotide. NAD+ + H2O <=> AMP + Nicotinamide D-ribonucleotide (R00103, EC 3.6.1.22, 3.6.1.9). Catalysed by NAD+ diphosphatase: nudC; nucleoside triphosphate diphosphatase: mazG.
  Nicotinamide D-ribonucleotide <=> NAD+. ATP + Nicotinamide D-ribonucleotide <=> Diphosphate + NAD+ (R00137, EC 2.7.7.1, 2.7.7.18). Catalysed by nicotinate-nucleotide adenylyltransferase: H650_22040; HTH-type transcriptional regulator, transcriptional repressor of NAD biosynthesis genes: H650_16915, H650_18875.
  NAD+ => NADP+. ATP + NAD+ <=> ADP + NADP+ (R00104, EC 2.7.1.23). Catalysed by NAD+ kinase: ppnK (H650_08965).
  NAD+ <=> NADP+. NADPH + NAD+ <=> NADP+ + NADH (R00112, EC 1.6.1.1). Catalysed by NAD(P) transhydrogenase: H650_15880.
  NAD+ => Nicotinamide. NAD+ + Histone N6-acetyl-L-lysine + H2O <=> Nicotinamide + Histone-L-lysine + O-Acetyl-ADP-ribose + H+ (R10633, EC 2.3.1.286). Catalysed by NAD-dependent protein deacetylase/lipoamidase: H650_24705.
  NAD+ => Nicotinamide. NAD+ + Protein N6-acetyl-L-lysine + H2O <=> Nicotinamide + Protein lysine + O-Acetyl-ADP-ribose + H+ (R10634, EC 2.3.1.286). Catalysed by NAD-dependent protein deacetylase/lipoamidase: H650_24705.
  NAD+ <=> NADP+. NADPH + NAD+ + H+ <=> NADP+ + NADH + H+ (R13176, EC 7.1.1.1). Catalysed by proton-translocating NAD(P)+ transhydrogenase subunit alpha: pntA (H650_03815); proton-translocating NAD(P)+ transhydrogenase subunit beta: pntB (H650_03810).
  Nicotinamide D-ribonucleotide <=> Nicotinamide. Nicotinamide D-ribonucleotide + Diphosphate <=> Nicotinamide + 5-Phospho-alpha-D-ribose 1-diphosphate (R01271, EC 2.4.2.12). Catalysed by nicotinamide phosphoribosyltransferase: H650_13210.
  Nicotinamide D-ribonucleotide => Nicotinate D-ribonucleotide. Nicotinamide D-ribonucleotide + H2O <=> Nicotinate D-ribonucleotide + Ammonia (R02322, EC 3.5.1.42). Catalysed by nicotinamide-nucleotide amidase: H650_09645.
  Nicotinamide D-ribonucleotide => Nicotinamide-beta-riboside. Nicotinamide D-ribonucleotide + H2O <=> Nicotinamide-beta-riboside + Orthophosphate (R02323, EC 3.1.3.5). Catalysed by 5'-nucleotidase: H650_22160; 5'/3'-nucleotidase: surE; 5'-nucleotidase / UDP-sugar diphosphatase: ushA.
  Nicotinamide-beta-riboside <=> Nicotinamide. Nicotinamide-beta-riboside + Orthophosphate <=> Nicotinamide + alpha-D-Ribose 1-phosphate (R02294, EC 2.4.2.1). Catalysed by purine-nucleoside phosphorylase: deoD.
  Nicotinamide-beta-riboside => Nicotinamide D-ribonucleotide. ATP + Nicotinamide-beta-riboside <=> ADP + Nicotinamide D-ribonucleotide (R02324, EC 2.7.1.22). Catalysed by HTH-type transcriptional regulator, transcriptional repressor of NAD biosynthesis genes: H650_16915, H650_18875.

[Modules complete in this genome]
  NAD biosynthesis, aspartate => quinolinate => NAD (M00115)
